pyridoxal 5'-phosphate biosynthesis I in an organism or community that the file does not name
Subsystem of GCA_003697165.2 (dienerlab/2026_strain_course), a genome-scale metabolic model of an organism or community that the file does not name. It holds 13 reactions and 11 genes.

- H2O + O2 + Pyridoxamine phosphate => H2O2 + NH3 + Pyridoxal phosphate in the cytosol. Pyridoxamine-5'-phosphate:oxygen oxidoreductase (deaminating) (EC 1.4.3.5), encoded by CP033092_2_2246.
- NAD + Pyridoxine phosphate <=> H+ + NADH + Pyridoxal phosphate in the cytosol. pyridoxine 5'-phosphate oxidase (anaerboic (EC 1.4.3.5), encoded by CP033092_2_2246.
- H2O + O2 + PM => H2O2 + NH3 + Pyridoxal in the cytosol. Pyridoxamine:oxygen oxidoreductase (deaminating) (EC 1.4.3.5), encoded by CP033092_2_2246.
- O2 + Pyridoxol => H2O2 + Pyridoxal in the cytosol. Pyridoxine:oxygen oxidoreductase (deaminating) (EC 1.4.3.5), encoded by CP033092_2_2246 or CP033092_2_3472.
- H2O + NAD + D-Erythrose4-phosphate <=> 2 H+ + NADH + 4-Phosphoerythronate in the cytosol. D-erythrose 4-phosphate:NAD+ oxidoreductase (EC 1.2.1.72), encoded by CP033092_2_2109 or CP033092_2_2415 or CP033092_2_875.
- NAD + 4-Phosphoerythronate <=> H+ + NADH + 2-Oxo-3-hydroxy-4-phosphobutanoate in the cytosol. 4-phospho-D-erythronate:NAD+ 2-oxidoreductase (EC 1.1.1.290), encoded by CP033092_2_1521.
- 2-Oxoglutarate + 4-(Phosphonooxy)-threonine <=> L-Glutamate + 2-Oxo-3-hydroxy-4-phosphobutanoate in the cytosol. O-Phospho-4-hydroxy-L-threonine:2-oxoglutarate aminotransferase (EC 2.6.1.52), encoded by CP033092_2_2952.
- 2-Oxoglutarate + phosphoserine <=> L-Glutamate + 3-Phosphonooxypyruvate in the cytosol. 3-Phosphoserine:2-oxoglutarate aminotransferase (EC 2.6.1.52), encoded by CP033092_2_2952.
- H+ + Pyruvate + Glyceraldehyde3-phosphate => CO2 + 1-deoxy-D-xylulose5-phosphate in the cytosol. 1-Deoxy-D-xylulose-5-phosphate pyruvate-lyase (carboxylating) (EC 2.2.1.7), encoded by CP033092_2_3380.
- 1-deoxy-D-xylulose5-phosphate + 3-Amino-2-oxopropyl phosphate => 2 H2O + Phosphate + H+ + Pyridoxine phosphate in the cytosol. pyridoxine 5'-phosphate synthase (EC 2.6.99.2), encoded by CP033092_2_1262.
- O2 + Pyridoxine phosphate => H2O2 + Pyridoxal phosphate in the cytosol. Pyridoxine 5-phosphate:oxygen oxidoreductase (deaminating) (EC 1.4.3.5), encoded by CP033092_2_2246.
- NAD + 4-(Phosphonooxy)-threonine <=> H+ + NADH + 2-Amino-3-oxo-4-phosphonooxybutyrate in the cytosol. NAD-dependent threonine 4-phosphate dehydrogenase (EC 1.1.1.262), encoded by CP033092_2_3163 or CP033092_2_3716.
- NAD + 4-(Phosphonooxy)-threonine => CO2 + NADH + 3-Amino-2-oxopropyl phosphate in the cytosol. 4-(phosphonooxy)threonine:NAD oxidoreductase (EC 1.1.1.262), encoded by CP033092_2_3163 or CP033092_2_3716.

Genes: CP033092_2_2246, CP033092_2_3472, CP033092_2_2109, CP033092_2_2415, CP033092_2_875, CP033092_2_2952, CP033092_2_1521, CP033092_2_3380, CP033092_2_3163, CP033092_2_3716, CP033092_2_1262